Pterin biosynthesis in Geobacillus kaustophilus HTA426
Subsystem of Geobacillus kaustophilus HTA426 SEED model (ModelSEED/ProjectNotebooks), a genome-scale metabolic model of Geobacillus kaustophilus HTA426. It holds 6 reactions and 3 genes.

reaction | equation | compartment | EC | gene rule | PMID
rxn00302: GTP 7,8-8,9-dihydrolase | H2O + GTP => Formamidopyrimidine nucleoside triphosphate | cytosol | 3.5.4.16 | peg.1024 | -
rxn03419: Formamidopyrimidine nucleoside triphosphate 7,8-8,9-dihydrolase | H2O + Formamidopyrimidine nucleoside triphosphate <=> Formate + H+ + 2,5-Diaminopyrimidine nucleoside triphosphate | cytosol | 3.5.4.16 | peg.1024 | -
rxn03421: GTP 7,8-8,9-dihydrolase | 2,5-Diaminopyrimidine nucleoside triphosphate <=> 2,5-Diamino-6-(5'-triphosphoryl-3',4'-trihydroxy-2'-oxopentyl)- amino-4-oxopyrimidine | cytosol | 3.5.4.16 | peg.1024 | -
rxn03174: 2-Amino-4-hydroxy-6-(erythro-1,2,3-trihydroxypropyl) | 2,5-Diamino-6-(5'-triphosphoryl-3',4'-trihydroxy-2'-oxopentyl)- amino-4-oxopyrimidine => H2O + 7,8-Dihydroneopterin 3'-triphosphate | cytosol | 3.5.4.16 | peg.1024 | -
rxn02986: 2-Amino-4-hydroxy-6-(erythro-1,2,3-trihydroxypropyl) | 7,8-Dihydroneopterin 3'-triphosphate <=> H+ + Triphosphate + 6-Pyruvoyltetrahydropterin | cytosol | 4.2.3.12 | peg.319 | -
rxn03236: 4a-hydroxytetrahydrobiopterin hydro-lyase | 4a-Hydroxytetrahydrobiopterin <=> H2O + Dihydrobiopterin | cytosol | 4.2.1.96 | peg.833 | -